One subsystem of EMBL GEMs Dehalobacterium formicoaceticum DMC, a genome-scale metabolic model of Dehalobacterium formicoaceticum DMC: 13 reactions and 15 genes.
The model file names no subsystems; reactions are grouped by the subsystem or pathway that their identifiers have in BiGG, VMH, KEGG or MetaCyc, so a group may be only a fragment of its pathway.

- 2-Amino-4-hydroxy-6-(erythro-1,2,3-trihydroxypropyl)dihydropteridine triphosphate + 3 H2O -> Dihydroneopterin + 2 H+ + 3 Phosphate in the cytosol. Alkaline phosphatase  Dihydroneopterin (EC 3.1.3.1), encoded by WP_089609270.1.
- Glycolaldehyde + H2O + NAD+ -> Glycolate + 2 H+ + NADH in the cytosol. Glycolaldehyde dehydrogenase (EC 1.2.1.21), no gene assigned.
- ATP + 2 Amino 4 hydroxy 6 hydroxymethyl 7 8 dihydropteridine -> AMP + H+ + 2 Amino 4 hydroxy 6 hydroxymethyl 7 8 dihydropteridine diphosphate in the cytosol. 2-amino-4-hydroxy-6-hydroxymethyldihydropteridine diphosphokinase, encoded by WP_089609419.1.
- 4-Aminobenzoate + 2 Amino 4 hydroxy 6 hydroxymethyl 7 8 dihydropteridine diphosphate -> Dihydropteroate + Diphosphate in the cytosol. Dihydropteroate synthase (EC 2.5.1.15), encoded by WP_089609417.1.
- 7,8-Dihydrofolate + NADP+ <-> NADPH + Folate in the cytosol. Dihydrofolate reductase, encoded by WP_089610911.1.
- NADPH + Folate -> 7,8-Dihydrofolate + NADP+ in the cytosol. Folate reductase (EC 1.5.1.3), encoded by WP_089610911.1.
- ATP + Formate + 5,6,7,8-Tetrahydrofolate -> 10-Formyltetrahydrofolate + ADP + Phosphate in the cytosol. Formate-tetrahydrofolate ligase (EC 6.3.4.3), encoded by WP_089609513.1.
- H2O + 5,10-Methenyltetrahydrofolate <-> 10-Formyltetrahydrofolate + H+ in the cytosol. Methenyltetrahydrofolate cyclohydrolase (EC 3.5.4.9), encoded by WP_089609513.1 or WP_089612070.1 or WP_089612071.1.
- 5-Formyltetrahydrofolate + L-Glutamate + H+ -> 5,6,7,8-Tetrahydrofolate + N-Formyl-L-glutamate in the cytosol. 5-Formyltetrahydrofolate (EC 2.1.2.5), no gene assigned.
- Glycine + NAD+ + 5,6,7,8-Tetrahydrofolate -> CO2 + 5,10-Methylenetetrahydrofolate + NADH + Ammonium in the cytosol. Glycine Cleavage System (EC 2.1.2.10), encoded by WP_089610748.1 and WP_089612296.1 and WP_089612297.1 and WP_089612298.1 and WP_089612299.1.
- 5,10-Methylenetetrahydrofolate + NADP+ <-> 5,10-Methenyltetrahydrofolate + NADPH in the cytosol. Methylenetetrahydrofolate dehydrogenase (NADP) (EC 1.5.1.5), encoded by WP_089609513.1 or WP_089612070.1.
- H2O + 5,10-Methenyltetrahydrofolate -> 5-Formyltetrahydrofolate + H+ in the cytosol. Tetrahydrofolate aminomethyltransferase (EC 2.1.2.10), no gene assigned.
- 2 H+ + 5,10-Methylenetetrahydrofolate + NADPH -> 5-Methyltetrahydrofolate + NADP+ in the cytosol. 5 10 methylenetetrahydrofolatereductase  NADPH (EC 1.5.1.20), encoded by WP_089608526.1 or WP_089611856.1 or WP_089611907.1.

Subsystem: Folate Metabolism